Quorum sensing - Francisella tularensis subsp. holarctica FTNF002-00
KEGG pathway fta02024
Organism: Francisella tularensis subsp. holarctica FTNF002-00 (Prokaryotes > Bacteria > other Gammaproteobacteria > Francisella)
Genes are placed on KEGG's reference pathway by orthology. The organism may not use every step.
Class: Cellular Processes > Cellular community - prokaryotes

[Interactions and regulation (reference wiring, genes placed by orthology)]
FTA_1869 [qseC] activates FTA_0585 [qseB] and FTA_1985 [kdpE] by phosphorylation.

[Genes]
FTA_0949: RNA chaperone [K03666]
trpE (FTA_2080): anthranilate synthase component I [K01657; EC 4.1.3.27]
FTA_1334: anthranilate synthase component II [K01658; EC 4.1.3.27]
FTA_2079: glutamine amidotransferase of anthranilate synthase/para-aminobenzoate synthase [K01658; EC 4.1.3.27]
FTA_1312: phospho-2-dehydro-3-deoxyheptonate aldolase [K01626; EC 2.5.1.54]
FTA_1869: histidine kinase domain protein [K07645; EC 2.7.13.3]
FTA_0585: Two-component response regulator [K07666]
FTA_1985: transcriptional regulatory domain protein [K07667]
FTA_0290: amino acid permease [K20265]
FTA_1305: amino acid permease [K20265]
FTA_1668: amino acid permease [K20265]
FTA_0620: putative acyl Co-A synthetase/long chain fatty acid CoA ligase [K01897; EC 6.2.1.3]
FTA_0728: long-chain-fatty-acid--CoA ligase [K01897; EC 6.2.1.3]
FTA_1267: putative Fe2+/Zn2+ uptake regulation protein [K09823]
ribD (FTA_0086): riboflavin biosynthesis protein [K11752; EC 3.5.4.26, 1.1.1.193]
FTA_1745: ABC transporter, ATP-binding protein [K15583]
FTA_0192: inner-membrane protein [K03217]
FTA_1854: preprotein translocase, SecE subunit [K03073]
FTA_1885: preprotein translocase, SecG subunit [K03075]
FTA_0271: preprotein translocase, SecY subunit [K03076]
yajC (FTA_0899): preprotein translocase, YajC subunit [K03210]
secA (FTA_1545): preprotein translocase, SecA subunit [K03070; EC 7.4.2.8]
ftsY (FTA_1754): signal recognition particle-docking protein FtsY [K03110]
secB2 (FTA_0311): protein-export chaperone SecB [K03071]
secB1 (FTA_0013): protein-export chaperone SecB [K03071]
ffh (FTA_1311): signal recognition particle protein [K03106; EC 3.6.5.4]
FTA_0172: phosphoesterase family protein [K01114; EC 3.1.4.3]
